Model Exported from COBRA Toolbox (emilpaulitz/PCM): MetaCyc:pseudouridine degradation
Organism: an organism or community that the file does not name
3 reactions.

1. uracil hydro-lyase (adding D-ribose 5-phosphate;pseudouridine-5'-phosphate-forming), EC 4.2.1.70
   2 H+, proton + D-Ribose 5-phosphate + Uracil + 0.447731 prot_standard => H2O, water + Pseudouridine 5'-phosphate  (chloroplast)
   Rhea 18337, 18338; KEGG R01055; MetaNetX MNXR198505
   Note: Evidence and GPR from Uniprot or BRENDA

2. uracil hydro-lyase (adding D-ribose 5-phosphate;pseudouridine-5'-phosphate-forming) (reversible), EC 4.2.1.70
   H2O, water + Pseudouridine 5'-phosphate + 0.447731 prot_standard => 2 H+, proton + D-Ribose 5-phosphate + Uracil  (chloroplast)
   Rhea 18337, 18338; KEGG R01055; MetaNetX MNXR198505
   Note: Evidence and GPR from Uniprot or BRENDA

3. ATP:pseudouridine 5'-phosphotransferase, EC 2.7.1.83
   Adenosine 5-triphosphate + H+, proton + Pseudouridine + 0.447731 prot_standard => Adenosine 5-diphosphate + Pseudouridine 5'-phosphate  (chloroplast)
   Rhea 22448, 22449; KEGG R03315; MetaNetX MNXR108088
   Note: Evidence and GPR from Uniprot or BRENDA